GDP-glucose biosynthesis in an organism or community that the file does not name
Subsystem of CAG-269_sp904419495 (ParkinsonLab/Chicken_microbiome), a genome-scale metabolic model of an organism or community that the file does not name. It holds 5 reactions and 1 gene.

- Glucose-1-phosphate <=> D-glucose-6-phosphate in the cytosol. alpha-D-Glucose 1-phosphate 1,6-phosphomutase (EC 5.4.2.2, 2.7.5.1), encoded by k141_895_12046_13572. KEGG R08639; MetaNetX MNXR102548.
- Ribose 1-phosphate <=> ribose-5-phosphate in the cytosol. D-Ribose 1,5-phosphomutase (EC 5.4.2.2, 2.7.5.1), encoded by k141_895_12046_13572. MetaNetX MNXR106810.
- alpha-D-Hexose 1-phosphate <=> alpha-D-Hexose 6-phosphate in the cytosol. alpha-D-Hexose 1-phosphate 1,6-phosphomutase (EC 5.4.2.2, 2.7.5.1), encoded by k141_895_12046_13572. KEGG R03319; MetaNetX MNXR108091.
- Glucose-1-phosphate <=> beta-D-Glucose 6-phosphate in the cytosol. alpha-D-glucose 1,6-phosphomutase (EC 5.4.2.2, 2.7.5.1), encoded by k141_895_12046_13572.
- Ribose 1-phosphate <=> alpha-D-Ribose 5-phosphate in the cytosol. D-Ribose 1,5-phosphomutase (EC 5.4.2.2, 2.7.5.1), encoded by k141_895_12046_13572.